# Butanoate metabolism - Paenibacillus sp. FSL R7-0331
KEGG pathway paee00650
Organism: Paenibacillus sp. FSL R7-0331 (Prokaryotes > Bacteria > Bacilli > Paenibacillus)
Derived from the reference map by orthology, which does not show that the pathway is active here.
Class: Metabolism > Carbohydrate metabolism

Reactions
* Succinate <=> Fumarate. Quinone + Succinate <=> Hydroquinone + Fumarate (R02164, EC 1.3.5.1). Catalysed by succinate dehydrogenase flavoprotein subunit: sdhA (R70331_26165); succinate dehydrogenase iron-sulfur subunit: sdhB (R70331_26160); succinate dehydrogenase cytochrome b subunit: R70331_26170.
* Pyruvate => Acetyl-CoA. Acetyl-CoA + Formate <=> CoA + Pyruvate (R00212, EC 2.3.1.54). Catalysed by formate C-acetyltransferase: R70331_21570.
* Pyruvate => (S)-2-Acetolactate. (S)-2-Acetolactate + CO2 <=> 2 Pyruvate (R00226, EC 2.2.1.6). Catalysed by acetolactate synthase I/II/III large subunit: R70331_06425, R70331_15510, R70331_20585, R70331_28785; acetolactate synthase I/III small subunit: R70331_06430.
* Pyruvate => Acetyl-CoA. 2 Reduced ferredoxin + Acetyl-CoA + CO2 + 2 H+ <=> 2 Oxidized ferredoxin + Pyruvate + CoA (R01196, EC 1.2.7.1). Catalysed by pyruvate ferredoxin oxidoreductase alpha subunit: R70331_15225, R70331_17550; pyruvate ferredoxin oxidoreductase gamma subunit: R70331_15220.
* Butanal => Butanoyl-CoA. Butanal + CoA + NAD+ <=> Butanoyl-CoA + NADH + H+ (R01172, EC 1.2.1.10). Catalysed by acetaldehyde dehydrogenase / alcohol dehydrogenase: R70331_21575; acetaldehyde dehydrogenase: R70331_28780.
* Crotonoyl-CoA => Butanoyl-CoA. Butanoyl-CoA + NAD+ <=> Crotonoyl-CoA + NADH + H+ (R01171, EC 1.3.1.44). Catalysed by enoyl-[acyl-carrier protein] reductase / trans-2-enoyl-CoA reductase (NAD+): R70331_13595, R70331_24340.
* (S)-3-Hydroxybutanoyl-CoA <=> Acetoacetyl-CoA. (S)-3-Hydroxybutanoyl-CoA + NADP+ <=> Acetoacetyl-CoA + NADPH + H+ (R01976, EC 1.1.1.157). Catalysed by 3-hydroxybutyryl-CoA dehydrogenase: R70331_20180.

Compounds on the reference map, across all species
Pyruvate; Acetyl-CoA; L-Glutamate; 2-Oxoglutarate; Succinate; Succinyl-CoA; Fumarate; Methanol; Butanoyl-CoA; Acetoacetate; Acetone; Succinate semialdehyde; Butanoic acid; Acetoacetyl-CoA; 4-Aminobutanoate; (S)-3-Hydroxy-3-methylglutaryl-CoA; (R)-Malate; Diacetyl; (R)-Acetoin; Crotonoyl-CoA; 4-Hydroxybutanoic acid; (R)-3-Hydroxybutanoate; (S)-3-Hydroxybutanoyl-CoA; Maleic acid; Butanal; (S)-Acetoin; Propan-2-ol; Vinylacetyl-CoA; Glutaconyl-1-CoA; Butanoylphosphate; 2-Hydroxyglutarate; (R,R)-Butane-2,3-diol; (S,S)-Butane-2,3-diol; 2-Hydroxyglutaryl-CoA; (R)-3-Hydroxybutanoyl-CoA; (R)-3-((R)-3-Hydroxybutanoyloxy)butanoate; (S)-2-Acetolactate; 1-Butanol; Poly-beta-hydroxybutyrate; 3-Butynoate; 3-Butyn-1-al; 3-Butyn-1-ol; 4-Hydroxybutyryl-CoA; Methyl acetate; meso-2,3-Butanediol; Propane; Butane

Related pathways
* Glycolysis / Gluconeogenesis; Citrate cycle (TCA cycle); Alanine, aspartate and glutamate metabolism; Arginine and proline metabolism; Pyruvate metabolism; Vitamin B6 metabolism
